sf301 (PaulineGHG/aucomana): molybdopterin biosynthesis
Organism: an organism or community that the file does not name
4 reactions and 6 genes.

reaction | equation | compartment | EC | gene rule | PMID
RXN-8340: molybdopterin biosynthesis protein A | S-adenosyl-L-methionine + GTP + a reduced unknown two electron carrier → L-methionine + 5'-deoxyadenosine + an oxidized unknown electron carrier + H+ + (8S)-3',8-cyclo-7,8-dihydroguanosine 5'-triphosphate | cytosol | - | SF0731 | -
RXN-12473: Cnx5 (gene name) | a carboxy-adenylated + an [L-cysteine desulfurase]-S-sulfanyl-L-cysteine + a reduced unknown two electron carrier → a thiocarboxylated + an [L-cysteine desulfurase]-L-cysteine + AMP + an oxidized unknown electron carrier + H+ | cytosol | - | SF0776 | -
RXN0-308: IscS | L-cysteine + an [L-cysteine desulfurase]-L-cysteine → L-alanine + an [L-cysteine desulfurase]-S-sulfanyl-L-cysteine | cytosol | - | (SF2824) or (SF2577) | -
RXN-8342: MPT synthase | cyclic pyranopterin phosphate + 2 a thiocarboxylated + H2O → molybdopterin + 2 a small subunit of molybdopterin synthase + 4 H+ | cytosol | - | (SF0734) or (SF0735) | -

Genes: SF0776, SF0731, SF0734, SF0735, SF2824, SF2577